One subsystem of AGORA2 Escherichia coli O157 H7 str EC4009, a genome-scale metabolic model of Escherichia coli O157 H7 str EC4009, version 2.01: 30 reactions and 22 genes.

- D-Arabinose 5-phosphate + H2O + Phosphoenolpyruvate ⇌ 3-Deoxy-D-manno-octulosonate 8-phosphate + phosphate in the cytosol. 3-deoxy-D-manno-octulosonic-acid 8-phosphate synthease, reversible (EC 2.5.1.55), encoded by EC4009_RS0122240.
- H2O + 3-Deoxy-D-manno-octulosonate 8-phosphate → 3-Deoxy-D-manno-2-octulosonate + phosphate in the cytosol. 3-deoxy-manno-octulosonate-8-phosphatase (EC 3.1.3.45), encoded by EC4009_RS0105995.
- CTP + 3-Deoxy-D-manno-2-octulosonate → CMP-3-deoxy-D-manno-octulosonate + Diphosphate in the cytosol. 3-deoxy-manno-octulosonate cytidylyltransferase (EC 2.7.7.38), encoded by EC4009_RS0102240.
- CMP-3-deoxy-D-manno-octulosonate + KDO-lipid IV(A) ⇌ CMP + H+ + KDO(2)-lipid IV(A) in the cytosol. 3-deoxy-D-manno-octulosonic acid transferase (EC 2.4.99.13), no gene assigned.
- Dodecanoyl-ACP (n-C12:0ACP) + KDO(2)-lipid IV(A) → acyl carrier protein + KDO(2)-lipid IV(A) with laurate in the cytosol. Endotoxin Synthesis (lauroyl transferase) (EC 2.3.1.-), encoded by EC4009_RS0123530 or EC4009_RS0125590 or EC4009_RS0123080 or EC4009_RS0106970.
- KDO(2)-lipid IV(A) with laurate + Myristoyl-ACP (n-C14:0ACP) → acyl carrier protein + KDO(2)-lipid (A) in the cytosol. Endotoxin Synthesis (myristoyl transferase) (EC 2.3.1.-), no gene assigned.
- ADP-L-glycero-D-manno-heptose + KDO(2)-lipid (A) → ADP + H+ + heptosyl-kdo2-lipidA in the cytosol. heptosyltransferase I (LPS core synthesis) (EC 2.4.1.-), encoded by EC4009_RS0109765.
- ADP-L-glycero-D-manno-heptose + heptosyl-kdo2-lipidA → ADP + H+ + heptosyl-heptosyl-kdo2-lipidA in the cytosol. heptosyltransferase II (LPS core synthesis) (EC 2.4.1.-), encoded by EC4009_RS0109760.
- ATP + heptosyl-heptosyl-kdo2-lipidA → ADP + H+ + phospho-heptosyl-heptosyl-kdo2-lipidA in the cytosol. LPS heptose kinase I (LPS core synthesis) (EC 2.7.1.166), encoded by EC4009_RS0109795.
- ADP-L-glycero-D-manno-heptose + phospho-heptosyl-heptosyl-kdo2-lipidA → ADP + H+ + heptosyl-phospho-heptosyl-heptosyl-kdo2-lipidA in the cytosol. heptosyltransferase III (LPS core synthesis) (EC 2.4.1.-), encoded by EC4009_RS0109805.
- ATP + heptosyl-phospho-heptosyl-heptosyl-kdo2-lipidA → ADP + H+ + phospho-heptosyl-phospho-heptosyl-heptosyl-kdo2-lipidA in the cytosol. LPS heptose kinase II (LPS core synthesis) (EC 2.7.1.167), encoded by EC4009_RS0109785.
- CMP-3-deoxy-D-manno-octulosonate + phospho-heptosyl-phospho-heptosyl-heptosyl-kdo2-lipidA → CMP + H+ + kdo-phospho-heptosyl-phospho-heptosyl-heptosyl-kdo2-lipidA in the cytosol. 3-deoxy-D-manno-octulosonic acid transferase III (LPS core biosynthesis) (EC 2.4.99.12), no gene assigned.
- dTDP-L-rhamnose + kdo-phospho-heptosyl-phospho-heptosyl-heptosyl-kdo2-lipidA → dTDP + H+ + inner core oligosaccharide lipid A (E coli) in the cytosol. rhamnosyltransferase I (LPS core biosynthesis) (EC 2.4.1.-), no gene assigned.
- inner core oligosaccharide lipid A (E coli) + UDPglucose → glucosyl-inner core oligosaccharide lipid A + H+ + UDP in the cytosol. glucosyltransferase I (LPS core synthesis) (EC 2.4.1.-), encoded by EC4009_RS0109800.
- glucosyl-inner core oligosaccharide lipid A + UDPglucose → galactosyl-glucosyl-inner core oligosaccharide lipid A + H+ + UDP in the cytosol. galactosyltransferase I (LPS core synthesis) (EC 2.4.1.-), no gene assigned.
- galactosyl-glucosyl-inner core oligosaccharide lipid A + UDPglucose → glucosyl-galactosyl-glucosyl-inner core oligosaccharide lipid A + H+ + UDP in the cytosol. glucosyltransferase II (LPS core synthesis) (EC 2.4.1.-), encoded by EC4009_RS0109790.
- glucosyl-galactosyl-glucosyl-inner core oligosaccharide lipid A + UDPglucose → glucosyl-glucosyl-galactosyl-glucosyl-inner core oligosaccharide lipid A + H+ + UDP in the cytosol. glucosyltransferase III (LPS core synthesis) (EC 2.4.1.-), no gene assigned.
- ADP-L-glycero-D-manno-heptose + glucosyl-glucosyl-galactosyl-glucosyl-inner core oligosaccharide lipid A → ADP + core oligosaccharide lipid A + H+ in the cytosol. heptosyltransferase IV (LPS core synthesis) (EC 2.4.1.56), encoded by EC4009_RS0109775.
- CMP-3-deoxy-D-manno-octulosonate + 2,3,23-Tetrakis(beta-hydroxymyristoyl)-D-glucosaminyl-1,6-beta-D-glucosamine 1,4-bisphosphate → CMP + H+ + KDO-lipid IV(A) in the cytosol. 3-deoxy-D-manno-octulosonic acid transferase (EC 2.4.99.12), no gene assigned.
- Sedoheptulose 7-phosphate ⇌ D-Glycero-D-manno-heptose 7-phosphate in the cytosol. sedoheptulose 7-phosphate isomerase (reversible) (EC 5.3.1.-), no gene assigned.
- ATP + D-Glycero-D-manno-heptose 7-phosphate → ADP + D-Glycero-D-manno-heptose 1,7-bisphosphate + H+ in the cytosol. D-glycero-D-manno-heptose 7-phosphate kinase (EC 2.7.1.167, 2.7.7.70), no gene assigned.
- D-Glycero-D-manno-heptose 1,7-bisphosphate + H2O → D-Glycero-D-manno-heptose 1-phosphate + phosphate in the cytosol. D-glycero-D-manno-heptose 1,7-bisphosphate phosphatase (EC 3.1.3.82, 3.1.3.83), encoded by EC4009_RS0115185.
- ATP + D-Glycero-D-manno-heptose 1-phosphate + H+ → ADP-D-glycero-D-manno-heptose + Diphosphate in the cytosol. D-glycero-D-manno-hepose 1-phosphate adenyltransferase (EC 2.7.1.167, 2.7.7.70), no gene assigned.
- ADP-D-glycero-D-manno-heptose → ADP-L-glycero-D-manno-heptose in the cytosol. ADP-D-glycero-D-manno-heptose epimerase (EC 5.1.3.20), encoded by EC4009_RS0109755.
- dTDP-4-dehydro-6-deoxy-L-mannose(2-) + H+ + NADPH ⇌ dTDP-L-rhamnose + NADP+ in the cytosol. dTDP-4-dehydrorhamnose reductase, reversible (EC 1.1.1.133), no gene assigned.
- H2O + UDP-3-O-(3-hydroxytetradecanoyl)-N-acetylglucosamine → Acetate + UDP-3-O-(3-hydroxytetradecanoyl)-D-glucosamine in the cytosol. UDP-3-O-acetylglucosamine deacetylase (EC 3.5.1.108), encoded by EC4009_RS0115695.
- (R)-3-Hydroxytetradecanoyl-[acyl-carrier protein] + UDP-3-O-(3-hydroxytetradecanoyl)-D-glucosamine → acyl carrier protein + H+ + UDP-2,3-bis(3-hydroxytetradecanoyl)glucosamine in the cytosol. UDP-3-O-(3-hydroxymyristoyl)glucosamine acyltransferase (EC 2.3.1.191), encoded by EC4009_RS0115295.
- 2,3-Bis(3-hydroxytetradecanoyl)-beta-D-glucosaminyl 1-phosphate + UDP-2,3-bis(3-hydroxytetradecanoyl)glucosamine → H+ + Lipid A Disaccharide + UDP in the cytosol. Lipid A disaccaride synthase (EC 2.4.1.182), encoded by EC4009_RS0115280.
- ATP + Lipid A Disaccharide → ADP + H+ + 2,3,23-Tetrakis(beta-hydroxymyristoyl)-D-glucosaminyl-1,6-beta-D-glucosamine 1,4-bisphosphate in the cytosol. Tetraacyldisaccharide 4kinase (EC 2.7.1.130), encoded by EC4009_RS0102255.
- H2O + UDP-2,3-bis(3-hydroxytetradecanoyl)glucosamine → 2 H+ + 2,3-Bis(3-hydroxytetradecanoyl)-beta-D-glucosaminyl 1-phosphate + UMP in the cytosol. UDP-sugar hydrolase (EC 3.6.1.45), encoded by EC4009_RS0114745.

Subsystem: Lipopolysaccharide biosynthesis